One subsystem of GCF_009876345.1 (pascalaldo/bigg_models_data), a genome-scale metabolic model of an organism or community that the file does not name: 13 reactions and 9 genes.
The model file names no subsystems; reactions are grouped by the subsystem or pathway that their identifiers have in BiGG, VMH, KEGG or MetaCyc, so a group may be only a fragment of its pathway.

1. Alcohol dehydrogenase (butanol) NADP depnedent, EC 1.1.1.-, 1.1.1.1, 1.1.1.188, 1.1.1.2, 1.1.1.21
   Butanol + NADP+ → Butanal + H+ + NADPH  (cytosol)
   Genes: CLOINNGCF_009876345_08940

2. R R  butanediol dehydrogenase, EC 1.1.1.4
   R R 2 3 Butanediol + NAD+ ⇌ R Acetoin + H+ + NADH  (cytosol)
   Genes: CLOINNGCF_009876345_10215 or CLOINNGCF_009876345_10390

3. Acetoin dehydrogenase, EC 1.1.1.303
   R Acetoin + NAD+ → Diacetyl + H+ + NADH  (cytosol)
   Genes: CLOINNGCF_009876345_15540

4. ACTD_1
   Diacetyl + NADH + H+ → R Acetoin + NAD+  (cytosol)
   Genes: CLOINNGCF_009876345_09015

5. Acetoin dehydrogenase
   R Acetoin + NADP+ → Diacetyl + H+ + NADPH  (cytosol)
   Genes: CLOINNGCF_009876345_15540

6. SAOR
   Diacetyl + NADH + H+ → S-acetoin + NAD+  (cytosol)
   Genes: CLOINNGCF_009876345_09015

7. ARSR
   R Acetoin ⇌ S-acetoin  (cytosol)

8. Butyrate kinase, EC 2.7.2.7
   ATP + Butyrate (n-C4:0) ⇌ ADP + Butanoyl phosphate  (cytosol)

9. Phosphate butyryltransferase, EC 2.3.1.19
   Butanoyl-CoA + Phosphate ⇌ Butanoyl phosphate + CoA  (cytosol)
   Genes: CLOINNGCF_009876345_01355

10. 3-Hydroxybutanoyl-CoA:NADP+ oxidoreductase, EC 1.1.1.157, 1.1.1.35
   Acetoacetyl-CoA + H+ + NADPH ⇌ (S)-3-Hydroxybutanoyl-CoA + NADP+  (cytosol)
   Genes: CLOINNGCF_009876345_21795

11. HCO3 equilibration reaction, EC 4.2.1.1
   CO2 + H2O ⇌ H+ + Bicarbonate  (cytosol)
   Genes: CLOINNGCF_009876345_22145 (can also be spontaneous)

12. T2ECR
   Crotonoyl-CoA + H+ + NADPH → Butanoyl-CoA + NADP+  (cytosol)
   Genes: CLOINNGCF_009876345_21810

13. VACOAI_2
   4 H+ + Vinylacetyl-CoA ⇌ Crotonyl-CoA  (cytosol)

Genes: CLOINNGCF_009876345_15540, CLOINNGCF_009876345_09015, CLOINNGCF_009876345_08940, CLOINNGCF_009876345_10215, CLOINNGCF_009876345_10390, CLOINNGCF_009876345_21795, CLOINNGCF_009876345_22145, CLOINNGCF_009876345_01355, CLOINNGCF_009876345_21810

Subsystem: Butanoate metabolism